# De Novo Triacylglycerol Biosynthesis TG(18:2(9Z,12Z)/18:0/22:5(4Z,7Z,10Z,13Z,16Z)) (SMP0156663)

Organism: Bos taurus
Category: Metabolite Pathway / Metabolic
Propagated by homology from SMP0024162

## Reactions among these elements
1. Dihydroxyacetone phosphate + NADH => Glycerol 3-phosphate + NAD; catalysed by Glycerol-3-phosphate dehydrogenase [NAD(+)], cytoplasmic (GPD1)
2. Linoleoyl-CoA + Glycerol 3-phosphate => Coenzyme A + LysoPA(18:2(9Z,12Z)/0:0); catalysed by Glycerol-3-phosphate acyltransferase (GNPAT), glycerol-3-phosphate acyltransferase
3. LysoPA(18:2(9Z,12Z)/0:0) + Stearoyl-CoA => Coenzyme A + PA(18:2(9Z,12Z)/18:0); catalysed by 1-Acyl-sn-glycerol-3-phosphate acyltransferase
4. PA(18:2(9Z,12Z)/18:0) + Water => DG(18:2(9Z,12Z)/18:0/0:0) + Phosphate; catalysed by Phosphatidate phosphatase
5. DG(18:2(9Z,12Z)/18:0/0:0) + Osbondoyl-CoA => TG(18:2(9Z,12Z)/18:0/22:5(4Z,7Z,10Z,13Z,16Z)) + Coenzyme A; catalysed by Diacylglycerol O-acyltransferase

## Proteins
Glycerol-3-phosphate dehydrogenase [NAD(+)], cytoplasmic (GPD1, Q5EA88)

## Metabolites
Coenzyme A; DG(18:2(9Z,12Z)/18:0/0:0); Dihydroxyacetone phosphate; Glycerol 3-phosphate; Hydrogen Ion; Linoleoyl-CoA; LysoPA(18:2(9Z,12Z)/0:0); NAD; NADH; Osbondoyl-CoA; PA(18:2(9Z,12Z)/18:0); Phosphate; Stearoyl-CoA; TG(18:2(9Z,12Z)/18:0/22:5(4Z,7Z,10Z,13Z,16Z)); Water

## Summary
A triglyceride (TG, triacylglycerol, TAG, or triacylglyceride) is an ester derived from glycerol and three fatty acids. Triglycerides are the main constituents of body fat in humans and other animals, as well as vegetable fat. They are also present in the blood to enable the bidirectional transference of adipose fat and blood glucose from the liver, and are a major component of human skin oils. (Wikipedia) De novo biosynthesis of triglycerides is also known as the phosphatidic acid pathway, and it is mainly associated with the liver and adipose tissue. All membrane-localized enzymes are coloured dark green in the image. First, dihydroxyacetone phosphate (or glycerone phosphate) from glycolysis is used by the cytosolic enzyme glycerol-3-phosphate dehydrogenase [NAD(+)] to synthesize sn-glycerol 3-phosphate. Second, the mitochondrial outer membrane enzyme glycerol-3-phosphate acyltransferase esterifies an acyl-group to the sn-1 position of sn-glycerol 3-phosphate to form 1-acyl-sn-glycerol 3-phosphate (lysophosphatidic acid or LPA). The next three steps are localized to the endoplasmic reticulum membrane. The enzyme 1-acyl-sn-glycerol-3-phosphate acyltransferase converts LPA into phosphatidic acid (1,2-diacyl-sn-glycerol 3-phosphate) by esterifying an acyl-group to the sn-2 position of the glycerol backbone. Next, magnesium-dependent phosphatidate phosphatase catalyzes the conversion of phosphatidic acid into diacylglycerol. Last, the enzyme diacylglycerol O-acyltransferase synthesizes triacylglycerol from diacylglycerol and a fatty acyl-CoA.

## References
PMID 16305752, PMID 16276094, PMID 11860120, PMID 19393038, PMID 11827942, PMID 12077321